NdisplodereJUm2807 (maureencarey/paradigm): Exchange and demand reactions
Organism: an organism or community that the file does not name
137 reactions.

Boundary reactions, cytosol, both ways: lipid.

Boundary reactions, extracellular space, both ways: L-Aspartate; Copper; Dodecanoate (n-C12:0); Iron (Fe3+); Sn-Glycero-3-phosphocholine; Glycerophosphoserine; Gamma-butyrobetaine; GDP; Glycerol 3-phosphate; Myo-Inositol; Potassium; Sodium; Putrescine; Tetradecanoate (n-C14:0); Zinc; H+; Citrate; Cold adapted KDO(2)-lipid (A); L-Carnitine; Sn-Glycero-3-phospho-1-inositol; Reduced glutathione; L-Isoleucine; Magnesium; Manganese; Molybdate; Octadecenoate (n-C18:1); Ornithine; Phosphate; Sulfate; Trehalose; KDO(2)-lipid IV(A); H2O; Ergosterol; Hexadecanoate (n-C16:0); Hexadecenoate (n-C16:1); Octadecanoate (n-C18:0); L-Glutamate; Sulfite; Zymosterol; D-Glucose; Sucrose; Iron; Spermidine; Choline sulfate; Thiosulfate; Calcium; L-Arginine; Fe2+; Cys Gly; L-Glutamine; Glycine betaine; L-Leucine; GMP; L-Valine; Nickel; Two linked disacharide pentapeptide and tripeptide murein units (uncrosslinked, middle of chain); Phosphatidylethanolamine (18:0/18:2(9Z,12Z)); Phosphatidylethanolamine (18:1(11Z)/18:2(9Z,12Z)); Phosphatidylethanolamine (18:1(11Z)/18:3(5Z,9Z,12Z)); Phosphatidylethanolamine (18:1(9Z)/18:1(9Z)); Phosphatidylethanolamine (18:1(9Z)/18:4(5Z,9Z,12Z,15Z)); Phosphatidylglycerophosphate (1-(11Z)-octadecenoyl,2-hexadecanoyl, 18:1(11Z)/16:0); R Acetoin; Cadmium; Crotonobetaine; ARSENOBETAINE C5H11AsO2; Proline betaine; Decanoate (n-C10:0); Sn-Glycero-3-phosphoethanolamine; Glycerophosphoglycerol; Choline; Hexanoate (n-C6:0); Core oligosaccharide lipid A; KDO(2)-lipid (A); Octanoate (n-C8:0); Tungstate; Fecosterol; Chromate; Two disacharide linked murein units, pentapeptide corsslinked tripeptide (A2pm->A2pm) (middle of chain); 1-Phosphatidyl-D-myo-inositol (1-(9Z)-octadecenoyl,2-hexadecanoyl, 18:1(9Z)/16:0); Phosphatidylethanolamine (18:0/18:1(9Z)); Phosphatidylethanolamine (18:1(9Z)/18:2(9Z,12Z)); Phosphatidylglycerol (1-(11Z)-octadecenoyl,2-hexadecanoyl, 18:1(11Z)/16:0); Phosphatidylglycerol (1-(9Z)-octadecenoyl,2-hexadecanoyl, 18:1(9Z)/16:0); Phosphatidylglycerophosphate (1-(9Z)-octadecenoyl,2-hexadecanoyl, 18:1(9Z)/16:0); Cob II alamin C62H88CoN13O14P; Ectoine; Tetradecenoate (n-C14:1); Episterol; Co2+; Phosphatidylethanolamine (18:0/18:3(5Z,9Z,12Z)); Phosphatidylethanolamine (18:0/18:4(5Z,9Z,12Z,15Z)); Phosphatidylethanolamine (18:1(11Z)/18:1(9Z)); Phosphatidylethanolamine (18:1(11Z)/18:4(5Z,9Z,12Z,15Z)); Phosphatidylethanolamine (18:2(9Z,12Z)/18:3(5Z,9Z,12Z)); Glycerol 2-phosphate; Lanosterol; 2-(beta-D-Glucosyl)-sn-glycerol; 1-Phosphatidyl-D-myo-inositol (1-(11Z)-octadecenoyl,2-hexadecanoyl, 18:1(11Z)/16:0); Phosphatidylethanolamine (18:1(9Z)/18:3(5Z,9Z,12Z)); Phosphatidylglycerol (ditetradec-7-enoyl, n-C14:1); Phosphatidylglycerol (dioctadecanoyl, n-C18:0); Phosphatidylglycerophosphate (ditetradecanoyl, n-C14:0); 1,2-dihexadec-9-enoyl-sn-glycerol 3-phosphate; Phosphatidylethanolamine (ditetradec-7-enoyl, n-C14:1); Phosphatidylglycerol (dihexadec-9-enoyl, n-C16:1); Phosphatidylglycerophosphate (dihexadecanoyl, n-C16:0); Phosphatidylglycerophosphate (dioctadec-11-enoyl, n-C18:1); 1,2-ditetradec-7-enoyl-sn-glycerol 3-phosphate; 1,2-ditetradecanoyl-sn-glycerol 3-phosphate; 1,2-dihexadecanoyl-sn-glycerol 3-phosphate; Phosphatidylethanolamine (ditetradecanoyl, n-C14:0); Phosphatidylethanolamine (dihexadecanoyl, n-C16:0); Phosphatidylethanolamine (dihexadec-9enoyl, n-C16:1); Phosphatidylglycerol (dihexadecanoyl, n-C16:0); Phosphatidylglycerol (didodecanoyl, n-C12:0); Phosphatidylglycerophosphate (didodecanoyl, n-C12:0); Phosphatidylglycerol (ditetradecanoyl, n-C14:0); Phosphatidylglycerophosphate (ditetradec-7-enoyl, n-C14:1); Phosphatidylglycerol (dioctadec-11-enoyl, n-C18:1); Phosphatidylglycerophosphate (dihexadec-9-enoyl, n-C16:1); Phosphatidylglycerophosphate (dioctadecanoyl, n-C18:0); 1,2-didodecanoyl-sn-glycerol 3-phosphate; 1,2-dioctadecanoyl-sn-glycerol 3-phosphate; 1,2-dioctadec-11-enoyl-sn-glycerol 3-phosphate; Phosphatidylethanolamine (didodecanoyl, n-C12:0); Phosphatidylethanolamine (dioctadecanoyl, n-C18:0); Phosphatidylethanolamine (dioctadec-11-enoyl, n-C18:1); Two linked disacharide tripeptide murein units (uncrosslinked, middle of chain); Two disacharide linked murein units, tripeptide crosslinked tripeptide (A2pm->A2pm) (middle of chain); L-Threonine; L-Tryptophan; L-Lysine; S-Adenosyl-L-methionine; L-Histidine.

Boundary reactions, extracellular, both ways: protein.